One subsystem of P3_F8 (Mvgnu/glyclact), a genome-scale metabolic model of an organism or community that the file does not name: 11 reactions and 2 genes.
The model file names no subsystems; reactions are grouped by the subsystem or pathway that their identifiers have in BiGG, VMH, KEGG or MetaCyc, so a group may be only a fragment of its pathway.

- Benzoate + H+ + NADH + O2 → Cis-1,2-Dihydroxycyclohexa-3,5-diene-1-carboxylate + NAD+ in the cytosol. Benzoate 1,2-dioxygenase (EC 1.14.12.10), encoded by PALJNNCD_03890.
- Cis-1,2-Dihydroxycyclohexa-3,5-diene-1-carboxylate + NAD+ → Catechol + CO2 + NADH in the cytosol. 1,2-dihydrodihydroxybenzoate dehydrogenase (EC 1.3.1.25), no gene assigned.
- Catechol + O2 → Cis,cis-Muconate + 2 H+ in the cytosol. Catechol 1,2-dioxygenase; (EC 1.13.11.1), encoded by PALJNNCD_03091.
- Cis,cis-Muconate + H+ ⇌ Mucolactone in the cytosol. Muconate cycloisomerase (EC 5.5.1.1), no gene assigned.
- Mucolactone ⇌ 5-Oxo-4,5-dihydrofuran-2-acetate in the cytosol. Mucolactone isomerase (EC 5.3.3.4), no gene assigned.
- 5-Oxo-4,5-dihydrofuran-2-acetate + H2O → 3-Oxoadipate + H+ in the cytosol. 3-oxoadipate enol-lactone hydrolase (EC 3.1.1.24), no gene assigned.
- 3-Oxoadipate + Succinyl-CoA → 3-Oxoadipyl-CoA + Succinate in the cytosol. 3-oxoadipate CoA-transferase (EC 2.8.3.6), no gene assigned.
- H2O + NAD+ + Vanillin → 2 H+ + NADH + Vanillate in the cytosol. VanillinNAD oxidoreductase (EC 1.2.1.67), no gene assigned.
- H+ + NADH + O2 + Vanillate → 3,4-Dihydroxybenzoate + Formaldehyde + H2O + NAD+ in the cytosol. Vanillateoxygen oxidoreductase  demethylating (EC 1.14.13.82), no gene assigned.
- 3,4-Dihydroxybenzoate + O2 → Cis,cis-Butadiene-1,2,4-tricarboxylate + 2 H+ in the cytosol. Protocatechuate 3 4 dioxygenase (EC 1.13.11.3), no gene assigned.
- Cis,cis-Butadiene-1,2,4-tricarboxylate + H+ → 4-Carboxymuconolactone in the cytosol. 3 carboxy cis cis muconate cycloisomerase (EC 5.5.1.2), no gene assigned.

Genes: PALJNNCD_03890, PALJNNCD_03091

Subsystem: Aromatic Compounds Degradation, B Ketoadipate pathway